One subsystem of NL_bin_23_pep (JianfengLiu1/Biohydrogen_GEMs_iMeta), a genome-scale metabolic model of an organism or community that the file does not name: 13 reactions and 12 genes.
The model file names no subsystems; reactions are grouped by the subsystem or pathway that their identifiers have in BiGG, VMH, KEGG or MetaCyc, so a group may be only a fragment of its pathway.

reaction | equation | compartment | EC | gene rule | PMID
3-deoxy-D-arabino-heptulosonate 7-phosphate synthetase | D-Erythrose 4-phosphate + H2O + Phosphoenolpyruvate => 2-Dehydro-3-deoxy-D-arabino-heptonate 7-phosphate + Phosphate | cytosol | 2.5.1.54 | - | -
3-dehydroquinate synthase | 2-Dehydro-3-deoxy-D-arabino-heptonate 7-phosphate => 3-Dehydroquinate + Phosphate | cytosol | 4.2.3.4 | - | -
3-dehydroquinate dehydratase, irreversible | 3-Dehydroquinate => 3-Dehydroshikimate + H2O | cytosol | 4.2.1.10 | NL_bin_23_GM000535 or NL_bin_23_GM000751 | -
Shikimate dehydrogenase | 3-Dehydroshikimate + H+ + NADPH <=> NADP+ + Shikimate | cytosol | 1.1.1.25, 1.1.1.282 | NL_bin_23_GM000815 | -
Shikimate kinase | ATP + Shikimate => ADP + H+ + Shikimate 5-phosphate | cytosol | 2.7.1.71 | - | -
3-phosphoshikimate 1-carboxyvinyltransferase | Phosphoenolpyruvate + Shikimate 5-phosphate <=> 5-O-(1-Carboxyvinyl)-3-phosphoshikimate + Phosphate | cytosol | 2.5.1.19 | NL_bin_23_GM000314 | -
Chorismate synthase | 5-O-(1-Carboxyvinyl)-3-phosphoshikimate => Chorismate + Phosphate | cytosol | 4.2.3.5 | NL_bin_23_GM000313 | -
Chorismate mutase | Chorismate => Prephenate | cytosol | 5.4.99.5 | - | -
Prephenate dehydrogenase | NAD+ + Prephenate => 3-(4-Hydroxyphenyl)pyruvate + CO2 + NADH | cytosol | 1.3.1.12 | NL_bin_23_GM000692 | -
Tyrosine transaminase | 2-Oxoglutarate + L-Tyrosine <=> 3-(4-Hydroxyphenyl)pyruvate + L-Glutamate | cytosol | 2.6.1.1, 2.6.1.5, 2.6.1.57, 2.6.1.9 | NL_bin_23_GM000064 or NL_bin_23_GM000186 or NL_bin_23_GM000396 or NL_bin_23_GM001032 or NL_bin_23_GM001053 or NL_bin_23_GM001376 | -
Phenylalanine transaminase | 2-Oxoglutarate + L-Phenylalanine <=> L-Glutamate + Phenylpyruvate | cytosol | 2.6.1.1, 2.6.1.5, 2.6.1.57, 2.6.1.9 | NL_bin_23_GM000064 or NL_bin_23_GM000186 or NL_bin_23_GM000396 or NL_bin_23_GM001032 or NL_bin_23_GM001053 or NL_bin_23_GM001376 | -
Quinate dehydrogenase | NAD+ + Quinate => 3-Dehydroquinate + H+ + NADH | cytosol | 1.1.1.24, 1.1.1.282 | NL_bin_23_GM000815 | -
Quinate dehydrogenase (NADP) | NADP+ + Quinate => 3-Dehydroquinate + H+ + NADPH | cytosol | - | NL_bin_23_GM000815 | -

Subsystem: Tyrosine, Tryptophan, and Phenylalanine Metabolism